Glycerolipid metabolism in Corynebacterium glutamicum ATCC 13032
Subsystem of eciCG875_repaired (xueliang20/MPECMM), a genome-scale metabolic model of Corynebacterium glutamicum ATCC 13032. It holds 3 reactions.
The model file names no subsystems; reactions are grouped by the subsystem or pathway that their identifiers have in BiGG, VMH, KEGG or MetaCyc, so a group may be only a fragment of its pathway.

reaction | equation | compartment | EC | gene rule | PMID
ALCD19y_No1: Alcohol dehydrogenase  glycerol  NADP | 6e-06 prot_Q8NTH6 + D-Glyceraldehyde + H+ + NADPH ⇌ Glycerol + NADP+ | cytosol | 1.1.1.2, 1.1.1.21, 1.1.1.372 | - | -
GLYALDDr_No1: D-Glyceraldehyde dehydrogenase | 2e-05 prot_Q8NSW9 + H2O + NAD+ + D-Glyceraldehyde ⇌ 2 H+ + NADH + (R)-Glycerate | cytosol | 1.2.1.3 | - | -
GLYALDDr_No2: D-Glyceraldehyde dehydrogenase | 1e-06 prot_Q8NMB0 + H2O + NAD+ + D-Glyceraldehyde ⇌ 2 H+ + NADH + (R)-Glycerate | cytosol | 1.2.1.3 | - | -